Pathway: Taurine and hypotaurine metabolism - Brucella abortus BER
KEGG pathway babs00430
Organism: Brucella abortus BER (Prokaryotes > Bacteria > Alphaproteobacteria > Brucella)
Genes are placed on KEGG's reference pathway by orthology. The organism may not use every step.
Class: Metabolism > Metabolism of other amino acids

Reactions:
  Acetyl phosphate <=> Acetate. ATP + Acetate <=> ADP + Acetyl phosphate (R00315, EC 2.7.2.1). Catalysed by acetate kinase: ackA (DK51_2279).
  L-Cysteate => Taurine. L-Cysteate <=> Taurine + CO2 (R01682, EC 4.1.1.15). Catalysed by glutamate decarboxylase: DK51_2305.
  L-Glutamate => 2-Oxoglutarate. L-Glutamate + NAD+ + H2O <=> 2-Oxoglutarate + Ammonia + NADH + H+ (R00243, EC 1.4.1.2). Catalysed by glutamate dehydrogenase: DK51_1791.
  3-Sulfino-L-alanine => Hypotaurine. 3-Sulfino-L-alanine <=> Hypotaurine + CO2 (R02466, EC 4.1.1.15). Catalysed by glutamate decarboxylase: DK51_2305.
